KBase model GCF_000148645.1: Oxidative Phosphorylation
Organism: Ferrimonas balearica DSM 9799
17 reactions and 33 genes.
The model file names no subsystems; reactions are grouped by the subsystem or pathway that their identifiers have in BiGG, VMH, KEGG or MetaCyc, so a group may be only a fragment of its pathway.

reaction | equation | compartment | EC | gene rule | PMID
hydrogenase (ubiquinone-8: 2 protons) | 2 H+ [cytosol] + H2 [cytosol] + Ubiquinone-8 [cytosol] → 2 H+ [extracellular space] + Ubiquinol-8 [cytosol] | several | 1.18.99.1 | FBAL_RS16100 | -
succinate dehyrdogenase | FADH2 + Ubiquinone-8 → FAD + H+ + Ubiquinol-8 | cytosol | - | (sdhA [FBAL_RS12700] and FBAL_RS12695 and FBAL_RS02380 and FBAL_RS02385) or sdhC [FBAL_RS12710] or sdhD [FBAL_RS12705] | -
NAD(P) transhydrogenase | NADH [cytosol] + NADP [cytosol] + 2 H+ [extracellular space] ⇌ NAD [cytosol] + NADPH [cytosol] + 2 H+ [cytosol] | several | 1.6.1.1 | FBAL_RS16330 and FBAL_RS16325 and FBAL_RS16335 | -
Trimethylamine N-oxide reductase (demethylmenaquinol 8) | H+ [cytosol] + (CH3)3NO [cytosol] + 2-Demethylmenaquinol 8 [extracellular space] ⇌ H2O [cytosol] + (CH3)3N [cytosol] + 2-Demethylmenaquinone 8 [extracellular space] | several | - | FBAL_RS03625 | -
Trimethylamine N-oxide reductase (menaquinol 8) | H+ + (CH3)3NO + Menaquinol 8 ⇌ H2O + (CH3)3N + Menaquinone 8 | cytosol | - | FBAL_RS01210 and FBAL_RS09985 and FBAL_RS12630 and FBAL_RS09980 and FBAL_RS12405 and FBAL_RS12635 and FBAL_RS01205 and FBAL_RS18495 and FBAL_RS18500 and FBAL_RS12410 | -
Trimethylamine N-oxide reductase (demethylmenaquinol 8) | H+ + (CH3)3NO + 2-Demethylmenaquinol 8 ⇌ H2O + (CH3)3N + 2-Demethylmenaquinone 8 | cytosol | - | FBAL_RS09985 and FBAL_RS12630 and FBAL_RS01210 and FBAL_RS09980 and FBAL_RS12405 and FBAL_RS12635 and FBAL_RS01205 and FBAL_RS18495 and FBAL_RS18500 and FBAL_RS12410 | -
Trimethylamine N-oxide reductase (menaquinol 8) | H+ [cytosol] + (CH3)3NO [cytosol] + Menaquinol 8 [extracellular space] ⇌ H2O [cytosol] + (CH3)3N [cytosol] + Menaquinone 8 [extracellular space] | several | - | FBAL_RS03625 | -
quinone reductase | NADH + H+ + 2-Demethylmenaquinone 8 → NAD + 2-Demethylmenaquinol 8 | cytosol | 1.6.5.2, 1.6.5.3 | FBAL_RS18185 and FBAL_RS15030 | -
Dimethyl sulfoxide reductase (Demethylmenaquinol 8) | DMSO + 2-Demethylmenaquinol 8 ⇌ H2O + Methyl sulfide + 2-Demethylmenaquinone 8 | cytosol | - | FBAL_RS09985 and FBAL_RS12630 and FBAL_RS01210 and FBAL_RS09980 and FBAL_RS12405 and FBAL_RS12635 and FBAL_RS01205 and FBAL_RS18495 and FBAL_RS18500 and FBAL_RS12410 | -
Dimethyl sulfoxide reductase (Menaquinol 8) | DMSO + Menaquinol 8 ⇌ H2O + Methyl sulfide + Menaquinone 8 | cytosol | - | FBAL_RS01210 and FBAL_RS09985 and FBAL_RS12630 and FBAL_RS09980 and FBAL_RS12405 and FBAL_RS12635 and FBAL_RS01205 and FBAL_RS18495 and FBAL_RS18500 and FBAL_RS12410 | -
NADH dehydrogenase (menaquinone-8 & 0 protons) | NADH + H+ + Menaquinone 8 → NAD + Menaquinol 8 | cytosol | 1.6.5.3 | FBAL_RS18185 and FBAL_RS15030 | -
Nitrate reductase (Menaquinol-8) | 2 H+ [cytosol] + Nitrate [cytosol] + Menaquinol 8 [cytosol] ⇌ H2O [cytosol] + 2 H+ [extracellular space] + Nitrite [cytosol] + Menaquinone 8 [cytosol] | several | - | napA [FBAL_RS18515] and napA [FBAL_RS18530] and napA [FBAL_RS18550] | -
glycerol-3-phosphate dehydrogenase (menaquinone-8) | Glycerol-3-phosphate + Menaquinone 8 → Glycerone-phosphate + Menaquinol 8 | cytosol | 1.1.99.5 | FBAL_RS12535 | -
cytochrome oxidase bd (menaquinol-8: 2 protons) | 0.5 O2 [cytosol] + 2 H+ [cytosol] + Menaquinol 8 [cytosol] → H2O [cytosol] + 2 H+ [extracellular space] + Menaquinone 8 [cytosol] | several | - | FBAL_RS17500 or petA [FBAL_RS17505] or cydB [FBAL_RS13835] or sdhC [FBAL_RS12710] | -
Hydrogenase (menaquinone8: 2 protons) | 2 H+ [cytosol] + H2 [cytosol] + Menaquinone 8 [cytosol] → 2 H+ [extracellular space] + Menaquinol 8 [cytosol] | several | 1.18.99.1 | FBAL_RS16100 | -
Hydrogenase (Demethylmenaquinone-8: 2 protons) | 2 H+ [cytosol] + H2 [cytosol] + 2-Demethylmenaquinone 8 [cytosol] → 2 H+ [extracellular space] + 2-Demethylmenaquinol 8 [cytosol] | several | 1.18.99.1 | FBAL_RS16100 | -
Nitrate reductase (Ubiquinol-8) | 2 H+ [cytosol] + Nitrate [cytosol] + Ubiquinol-8 [cytosol] → H2O [cytosol] + 2 H+ [extracellular space] + Nitrite [cytosol] + Ubiquinone-8 [cytosol] | several | 1.7.99.4 | (napA [FBAL_RS18515] and napA [FBAL_RS18530] and napA [FBAL_RS18550]) or (FBAL_RS06965 and torC [FBAL_RS11125] and FBAL_RS06970 and FBAL_RS18545 and FBAL_RS06950) | -

Genes: FBAL_RS16100, sdhA, FBAL_RS12695, FBAL_RS02380, FBAL_RS02385, sdhC, sdhD, FBAL_RS01210, FBAL_RS09985, FBAL_RS12630, FBAL_RS09980, FBAL_RS12405, FBAL_RS12635, FBAL_RS01205, FBAL_RS18495, FBAL_RS18500, FBAL_RS12410, FBAL_RS18185, FBAL_RS15030, FBAL_RS16330, FBAL_RS16325, FBAL_RS16335, FBAL_RS12535, napA, FBAL_RS03625, FBAL_RS06965, torC, FBAL_RS06970, FBAL_RS18545, FBAL_RS06950, FBAL_RS17500, petA, cydB